A KEGG organism pathway
Organism: Bacillus velezensis SQR9 (Prokaryotes > Bacteria > Bacilli > Bacillus)
Derived from the reference map by orthology, which does not show that the pathway is active here.

Reaction sequence 1 (genes listed for only part of it)
1) L-Glutamate => 4-Aminobutanoate. Reaction R00261. No gene is listed for this step.
2) 4-Aminobutanoate <=> Succinate semialdehyde. 4-Aminobutanoate + 2-Oxoglutarate <=> Succinate semialdehyde + L-Glutamate (R01648, EC 2.6.1.19). Catalysed by 4-aminobutyrate aminotransferase / (S)-3-amino-2-methylpropionate transaminase / 5-aminovalerate transaminase: gabT (V529_03760).
3) Succinate semialdehyde => Succinate. Succinate semialdehyde + NAD+ + H2O <=> Succinate + NADH + H+ (R00713, EC 1.2.1.16). Catalysed by succinate-semialdehyde dehydrogenase / glutarate-semialdehyde dehydrogenase: gabD (V529_03770). Alternatively: Succinate semialdehyde + NADP+ + H2O <=> Succinate + NADPH + H+ (R00714, EC 1.2.1.16, 1.2.1.79). Catalysed by succinate-semialdehyde dehydrogenase / glutarate-semialdehyde dehydrogenase: gabD.

Further reactions
L-Glutamate <=> Ammonia + 2-Oxoglutarate. L-Glutamate + NAD+ + H2O <=> 2-Oxoglutarate + Ammonia + NADH + H+ (R00243, EC 1.4.1.2). Catalysed by glutamate dehydrogenase: gudB (V529_23810), rocG (V529_37720).
L-Glutamate <=> Ammonia + 2-Oxoglutarate. L-Glutamate + NADP+ + H2O <=> 2-Oxoglutarate + Ammonia + NADPH + H+ (R00248, EC 1.4.1.13). Catalysed by glutamate synthase (NADPH) large chain: gltA (V529_18910); glutamate synthase (NADPH) small chain: gltD (V529_18900).
L-Glutamine + 2-Oxoglutarate => L-Glutamate. 2 L-Glutamate + NADP+ <=> L-Glutamine + 2-Oxoglutarate + NADPH + H+ (R00114, EC 1.4.1.13). Catalysed by glutamate synthase (NADPH) large chain: gltA; glutamate synthase (NADPH) small chain: gltD.
L-Glutamate => L-Glutamine. ATP + L-Glutamate + Ammonia <=> ADP + Orthophosphate + L-Glutamine (R00253, EC 6.3.1.2). Catalysed by glutamine synthetase: glnA (V529_16900).
L-Glutamine => Ammonia + L-Glutamate. L-Glutamine + H2O <=> L-Glutamate + Ammonia (R00256, EC 3.5.1.2, 6.3.5.5). Catalysed by glutaminase: ybgJ (V529_02420), ylaM (V529_14230); carbamoyl-phosphate synthase large subunit: carB (V529_10710), carB (V529_14900); carbamoyl-phosphate synthase small subunit: carA (V529_10700), pyrAA (V529_14890); phosphoribosylformylglycinamidine synthase subunit PurQ / glutaminase: purQ (V529_06140).
L-Glutamine => Carbamoyl phosphate. 2 ATP + L-Glutamine + HCO3- + H2O <=> 2 ADP + Orthophosphate + L-Glutamate + Carbamoyl phosphate (R00575, EC 6.3.5.5). Catalysed by carbamoyl-phosphate synthase large subunit: carB; carbamoyl-phosphate synthase small subunit: carA, pyrAA.
2-Oxoglutaramate => 2-Oxoglutarate. 2-Oxoglutaramate + H2O <=> 2-Oxoglutarate + Ammonia (R00269, EC 3.5.1.3). Catalysed by omega-amidase: ykrU (V529_12870).
L-Glutamine => D-Glucosamine 6-phosphate. L-Glutamine + D-Fructose 6-phosphate <=> L-Glutamate + D-Glucosamine 6-phosphate (R00768, EC 2.6.1.16). Catalysed by glutamine---fructose-6-phosphate transaminase (isomerizing): glmS (V529_01870).
L-Glutamine => 5-Phosphoribosylamine. 5-Phosphoribosylamine + Diphosphate + L-Glutamate <=> L-Glutamine + 5-Phospho-alpha-D-ribose 1-diphosphate + H2O (R01072, EC 2.4.2.14). Catalysed by amidophosphoribosyltransferase: purF (V529_06160).
(S)-1-Pyrroline-5-carboxylate <=> L-Glutamate. (S)-1-Pyrroline-5-carboxylate + NAD+ + 2 H2O <=> L-Glutamate + NADH + H+ (R00707, EC 1.2.1.88). Catalysed by 1-pyrroline-5-carboxylate dehydrogenase: ycgN (V529_03080), rocA (V529_37700).
(S)-1-Pyrroline-5-carboxylate <=> L-Glutamate. (S)-1-Pyrroline-5-carboxylate + NADP+ + 2 H2O <=> L-Glutamate + NADPH + H+ (R00708, EC 1.2.1.88). Catalysed by 1-pyrroline-5-carboxylate dehydrogenase: ycgN, rocA.
Pyruvate => L-Alanine. L-Alanine + NAD+ + H2O <=> Pyruvate + Ammonia + NADH + H+ (R00396, EC 1.4.1.1). Catalysed by alanine dehydrogenase: ald (V529_31580).
2-Oxosuccinamate => Oxaloacetate. 2-Oxosuccinamate + H2O <=> Oxaloacetate + Ammonia (R00348, EC 3.5.1.3). Catalysed by omega-amidase: ykrU.
L-Aspartate <=> Oxaloacetate. L-Aspartate + 2-Oxoglutarate <=> Oxaloacetate + L-Glutamate (R00355, EC 2.6.1.1). Catalysed by aspartate aminotransferase: aspB (V529_23190); aspartate aminotransferase: yhdR (V529_09150).
L-Aspartate => Oxaloacetate. L-Aspartate + H2O + Oxygen <=> Oxaloacetate + Ammonia + Hydrogen peroxide (R00357, EC 1.4.3.16). Catalysed by L-aspartate oxidase: nadB (V529_27790).
L-Asparagine => L-Aspartate. L-Asparagine + H2O <=> L-Aspartate + Ammonia (R00485, EC 3.5.1.1). Catalysed by L-asparaginase: V529_02630, ansA (V529_24410).
L-Aspartate => Fumarate. L-Aspartate <=> Fumarate + Ammonia (R00490, EC 4.3.1.1). Catalysed by aspartate ammonia-lyase: aspA (V529_24400).
L-Aspartate <=> L-Asparagine. ATP + L-Aspartate + L-Glutamine + H2O <=> AMP + Diphosphate + L-Asparagine + L-Glutamate (R00578, EC 6.3.5.4). Catalysed by asparagine synthase (glutamine-hydrolysing): asnO (V529_10360), asnB (V529_30360).
L-Aspartate => N6-(1,2-Dicarboxyethyl)-AMP. GTP + IMP + L-Aspartate <=> GDP + Orthophosphate + N6-(1,2-Dicarboxyethyl)-AMP (R01135, EC 6.3.4.4). Catalysed by adenylosuccinate synthase: purA (V529_40070).
N6-(1,2-Dicarboxyethyl)-AMP => Fumarate. N6-(1,2-Dicarboxyethyl)-AMP <=> Fumarate + AMP (R01083, EC 4.3.2.2). Catalysed by adenylosuccinate lyase: purB (V529_06110).
L-Aspartate => N-Carbamoyl-L-aspartate. Carbamoyl phosphate + L-Aspartate <=> Orthophosphate + N-Carbamoyl-L-aspartate (R01397, EC 2.1.3.2). Catalysed by aspartate carbamoyltransferase catalytic subunit: pyrB (V529_14870).
L-Aspartate => N-(L-Arginino)succinate. ATP + L-Citrulline + L-Aspartate <=> AMP + Diphosphate + N-(L-Arginino)succinate (R01954, EC 6.3.4.5). Catalysed by argininosuccinate synthase: argG (V529_29280).
N-(L-Arginino)succinate => Fumarate. N-(L-Arginino)succinate <=> Fumarate + L-Arginine (R01086, EC 4.3.2.1). Catalysed by argininosuccinate lyase: argH (V529_29270).

This pathway is Alanine, aspartate and glutamate metabolism - Bacillus velezensis SQR9.
KEGG pathway bamy00250
Class: Metabolism > Amino acid metabolism
